AGORA2 Staphylococcus aureus subsp aureus CIG1176: Transport, extracellular (part 2 of 2)
Organism: Staphylococcus aureus subsp aureus CIG1176
183 reactions and 146 genes.

86. Glycyl-L-phenylalanine transport via ABC system (GLYPHEabc)
   ATP [cytosol] + Glycylphenylalanine [extracellular space] + Water [cytosol] → ADP [cytosol] + Glycylphenylalanine [cytosol] + proton [cytosol] + hydrogenphosphate [cytosol]
   Genes: (DH40_RS12085 or DH40_RS12115) or (DH40_RS12075 or DH40_RS12125) or (DH40_RS12110 or DH40_RS12080) or DH40_RS05505 or (DH40_RS12090 or DH40_RS12095 or DH40_RS07915 or DH40_RS12105)

87. Glycyl-L-proline transport via ABC system (GLYPROabc)
   ATP [cytosol] + Glycylproline [extracellular space] + Water [cytosol] → ADP [cytosol] + Glycylproline [cytosol] + proton [cytosol] + hydrogenphosphate [cytosol]
   Genes: (DH40_RS12085 or DH40_RS12115) or (DH40_RS12075 or DH40_RS12125) or (DH40_RS12110 or DH40_RS12080) or DH40_RS05505 or (DH40_RS12090 or DH40_RS07915 or DH40_RS12095 or DH40_RS12105)

88. Glycyl-L-tyrosine transport via ABC system (GLYTYRabc)
   ATP [cytosol] + Glycyl-L-tyrosine [extracellular space] + Water [cytosol] → ADP [cytosol] + Glycyl-L-tyrosine [cytosol] + proton [cytosol] + hydrogenphosphate [cytosol]
   Genes: (DH40_RS12115 or DH40_RS12085) or (DH40_RS12125 or DH40_RS12075) or (DH40_RS12110 or DH40_RS12080) or DH40_RS05505 or (DH40_RS12090 or DH40_RS07915 or DH40_RS12105 or DH40_RS12095)

89. Glycine Reversible Transport via Proton Symport (GLYt2r)
   Glycine [extracellular space] + proton [extracellular space] ⇌ Glycine [cytosol] + proton [cytosol]
   Genes: 931445.3.2448_7.peg or 931445.3.277_7.peg

90. H2O Transport via Diffusion (H2Ot)
   Water [extracellular space] ⇌ Water [cytosol]

91. h2s transport (diffusion) (H2St)
   Hydrogen sulfide [extracellular space] ⇌ Hydrogen sulfide [cytosol]

92. Heme transport via ABC system (HEMEti), EC 3.6.3.41
   ATP [cytosol] + Water [cytosol] + Protoheme [extracellular space] → ADP [cytosol] + proton [cytosol] + Protoheme [cytosol] + hydrogenphosphate [cytosol]
   Genes: (DH40_RS03950 or DH40_RS07345 or DH40_RS12365) and DH40_RS03945 and DH40_RS03940

93. Mercury (Hg+2) ABC transporter (HG2abc)
   ATP [cytosol] + Water [cytosol] + Hg2+ [cytosol] → ADP [cytosol] + proton [cytosol] + Hg2+ [extracellular space] + hydrogenphosphate [cytosol]
   Genes: DH40_RS05935 or DH40_RS10920

94. Transport of L-Histidine by Y+ Transporter (HISCAT1)
   L-histidine [cytosol] ⇌ L-histidine [extracellular space]
   Genes: 931445.3.146_16.peg

95. L-isoleucine reversible transport via proton symport (ILEt2r)
   proton [extracellular space] + L-isoleucine [extracellular space] ⇌ proton [cytosol] + L-isoleucine [cytosol]
   Genes: DH40_RS08275 or DH40_RS07690 or DH40_RS14775

96. Transport of L-Isoleucine  via Sodium Symport (ILEt4)
   L-isoleucine [extracellular space] + Sodium [extracellular space] → L-isoleucine [cytosol] + Sodium [cytosol]
   Genes: 931445.3.2089_27.peg

97. Inosine Transport in via Proton Symport, Reversible (INSt2)
   proton [extracellular space] + Inosine [extracellular space] ⇌ proton [cytosol] + Inosine [cytosol]
   Genes: DH40_RS09990

98. Lactose transport via PEP:Pyr PTS (LACpts), EC 2.8.3.1
   Lactose [extracellular space] + Phosphoenolpyruvate [cytosol] → Lactose 6-phosphate [cytosol] + Pyruvate [cytosol]
   Genes: DH40_RS04020 or DH40_RS04025 or DH40_RS04020

99. L-leucine reversible transport via proton symport (LEUt2r)
   proton [extracellular space] + L-leucine [extracellular space] ⇌ proton [cytosol] + L-leucine [cytosol]
   Genes: DH40_RS08275 or DH40_RS14775 or DH40_RS07690

100. Transport of L-Leucine via Sodium Symport (LEUt4)
   L-leucine [extracellular space] + Sodium [extracellular space] → L-leucine [cytosol] + Sodium [cytosol]
   Genes: 931445.3.2089_27.peg

101. L-lysine transport out via proton antiport (cytoplasm to extracellular) (LYSt3)
   proton [extracellular space] + L-lysine [cytosol] → proton [cytosol] + L-lysine [extracellular space]
   Genes: DH40_RS11620 or DH40_RS05700

102. L-Lactate Reversible Transport via Proton Symport (L_LACt2r)
   proton [extracellular space] + L-lactate [extracellular space] ⇌ proton [cytosol] + L-lactate [cytosol]
   Genes: DH40_RS04945 or DH40_RS07320

103. na1[c]/malate symporter (MALNAt)
   L-malate [extracellular space] + Sodium [extracellular space] ⇌ L-malate [cytosol] + Sodium [cytosol]
   Genes: DH40_RS06655

104. L-malate reversible transport via proton symport (MALt2r)
   proton [extracellular space] + L-malate [extracellular space] ⇌ proton [cytosol] + L-malate [cytosol]
   Genes: DH40_RS06655

105. maltohexaose transport via ABC system (MALTHXabc)
   ATP [cytosol] + Water [cytosol] + Maltohexaose [extracellular space] → ADP [cytosol] + proton [cytosol] + Maltohexaose [cytosol] + hydrogenphosphate [cytosol]
   Genes: DH40_RS07790 or DH40_RS07795 or DH40_RS07780 or DH40_RS07785

106. Maltotriose transport via ABC system (MALTTRabc), EC 3.6.3
   ATP [cytosol] + Water [cytosol] + maltotriose [extracellular space] → ADP [cytosol] + proton [cytosol] + maltotriose [cytosol] + hydrogenphosphate [cytosol]
   Genes: DH40_RS07780 and DH40_RS07790 and DH40_RS07785 and DH40_RS07795

107. maltose transport via ABC system (MALTabc), EC 3.6.3.19
   ATP [cytosol] + Water [cytosol] + Maltose [extracellular space] → ADP [cytosol] + proton [cytosol] + Maltose [cytosol] + hydrogenphosphate [cytosol]
   Genes: DH40_RS07780 or DH40_RS07780 or (DH40_RS07790 and DH40_RS07785 and DH40_RS07795)

108. maltose transport via PEP:Pyr PTS (MALTpts)
   Maltose [extracellular space] + Phosphoenolpyruvate [cytosol] → Maltose 6-phosphate [cytosol] + Pyruvate [cytosol]
   Genes: DH40_RS07950 and unknown gene and DH40_RS12605 and DH40_RS07950

109. Mannose-6-phosphate transport via phosphate antiport (MAN6Pt6_2)
   D-Mannose 6-phosphate [extracellular space] + 2 hydrogenphosphate [cytosol] → D-Mannose 6-phosphate [cytosol] + 2 hydrogenphosphate [extracellular space]
   Genes: DH40_RS07820

110. mannose transport via ABC transporter (MANabc)
   ATP [cytosol] + Water [cytosol] + D-Mannose [extracellular space] → ADP [cytosol] + proton [cytosol] + D-Mannose [cytosol] + hydrogenphosphate [cytosol]

111. D-mannose transport via PEP:Pyr PTS (MANpts)
   D-Mannose [extracellular space] + Phosphoenolpyruvate [cytosol] → D-Mannose 6-phosphate [cytosol] + Pyruvate [cytosol]
   Genes: DH40_RS12605 and unknown gene and DH40_RS06395 and DH40_RS06395 and DH40_RS06395

112. L-methionyl-L-alanine transport via ABC system (METALAabc)
   ATP [cytosol] + Water [cytosol] + L-methionyl-L-alanine [extracellular space] → ADP [cytosol] + proton [cytosol] + L-methionyl-L-alanine [cytosol] + hydrogenphosphate [cytosol]
   Genes: (DH40_RS12085 or DH40_RS12115) or (DH40_RS12075 or DH40_RS12125) or (DH40_RS12110 or DH40_RS12080) or DH40_RS05505 or (DH40_RS12090 or DH40_RS07915 or DH40_RS12095 or DH40_RS12105)

113. D-methionine transport via ABC system (METDabc)
   ATP [cytosol] + Water [cytosol] + D-Methionine [extracellular space] → ADP [cytosol] + proton [cytosol] + D-Methionine [cytosol] + hydrogenphosphate [cytosol]
   Genes: (DH40_RS11690 or DH40_RS09260) and unknown gene and (DH40_RS11685 or DH40_RS09255)

114. L-methionine S-oxide transport via ABC system (METSOX1abc)
   ATP [cytosol] + Water [cytosol] + L-Methionine Sulfoxide [extracellular space] → ADP [cytosol] + proton [cytosol] + L-Methionine Sulfoxide [cytosol] + hydrogenphosphate [cytosol]
   Genes: (DH40_RS09260 or DH40_RS11690) and unknown gene and (DH40_RS11685 or DH40_RS09255)

115. L-methionine R-oxide transport via ABC system (METSOX2abc)
   ATP [cytosol] + Water [cytosol] + L-methionine-R-sulfoxide [extracellular space] → ADP [cytosol] + proton [cytosol] + L-methionine-R-sulfoxide [cytosol] + hydrogenphosphate [cytosol]
   Genes: unknown gene and (DH40_RS09255 or DH40_RS11685) and (DH40_RS11690 or DH40_RS09260)

116. L-methionine transport via ABC system (METabc)
   ATP [cytosol] + Water [cytosol] + L-methionine [extracellular space] → ADP [cytosol] + proton [cytosol] + L-methionine [cytosol] + hydrogenphosphate [cytosol]
   Genes: 931445.3.1047_23.peg or 931445.3.1049_25.peg or 931445.3.513_28.peg or 931445.3.515_26.peg

117. L-methionine reversible transport via proton symport (METt2r)
   proton [extracellular space] + L-methionine [extracellular space] ⇌ proton [cytosol] + L-methionine [cytosol]
   Genes: 931445.3.157.peg

118. Menaquinone Secretion/ Uptake (Menaquinone 8) (MK8t)
   Menaquinone 8 [cytosol] ⇌ Menaquinone 8 [extracellular space]

119. mannitol transport via PEP:Pyr PTS (MNLpts)
   D-Mannitol [extracellular space] + Phosphoenolpyruvate [cytosol] → D-Mannitol 1-phosphate [cytosol] + Pyruvate [cytosol]
   Genes: DH40_RS12605 and unknown gene and DH40_RS17855 and DH40_RS17865 and DH40_RS17855

120. manganese transport via ABC system (MNabc), EC 3.6.3.35
   ATP [cytosol] + Water [cytosol] + Mn2+ [extracellular space] → ADP [cytosol] + proton [cytosol] + Mn2+ [cytosol] + hydrogenphosphate [cytosol]
   Genes: DH40_RS10565 and DH40_RS10560 and unknown gene and DH40_RS10570

121. manganese transport in via proton symport (MNt2)
   proton [extracellular space] + Mn2+ [extracellular space] → proton [cytosol] + Mn2+ [cytosol]
   Genes: DH40_RS12720

122. Menaquinone 7 secretion (MQN7te)
   Menaquinone 7 [cytosol] → Menaquinone 7 [extracellular space]

123. Nicotinic acid transport by proton symport reversible (NACt2r)
   proton [cytosol] + Nicotinate [cytosol] ⇌ proton [extracellular space] + Nicotinate [extracellular space]

124. sodium transport out via proton antiport (NAt3)
   proton [extracellular space] + Sodium [cytosol] → proton [cytosol] + Sodium [extracellular space]
   Genes: (DH40_RS10540 or DH40_RS12205 or DH40_RS05355) or ((DH40_RS12205 or DH40_RS05355 or DH40_RS10540) and DH40_RS04575)

125. Nicotinamide transport by proton symport reversible (NCAMt2r)
   proton [cytosol] + Nicotinamide [cytosol] ⇌ proton [extracellular space] + Nicotinamide [extracellular space]

126. Transport of Ammonium ion (NH4tb), EC 3.2.1.18
   Ammonium [extracellular space] ⇌ Ammonium [cytosol]

127. nickel transport via ABC system (NIabc), EC 3.6.3.24
   ATP [cytosol] + Water [cytosol] + nickel [extracellular space] → ADP [cytosol] + proton [cytosol] + nickel [cytosol] + hydrogenphosphate [cytosol]
   Genes: DH40_RS06670

128. nitrate transport in via proton symport (NO3t2)
   proton [extracellular space] + Nitrate [extracellular space] → proton [cytosol] + Nitrate [cytosol]
   Genes: DH40_RS05060

129. nitrate transport in via nitrite antiport (NO3t7)
   Nitrite [cytosol] + Nitrate [extracellular space] → Nitrite [extracellular space] + Nitrate [cytosol]
   Genes: 931445.3.226_15.peg

130. O2 transport in via diffusion (O2t5i)
   O2 [extracellular space] → O2 [cytosol]

131. Lead (Pb+2) ABC transporter (PBt)
   ATP [cytosol] + Water [cytosol] + Lead [cytosol] → ADP [cytosol] + proton [cytosol] + Lead [extracellular space] + hydrogenphosphate [cytosol]
   Genes: DH40_RS05935 or DH40_RS10920

132. pimelate transport via diffusion, reversible (PIMEtr)
   Pimelate [extracellular space] ⇌ Pimelate [cytosol]

133. phosphate transport via ABC system (PIabc), EC 3.6.3.27
   ATP [cytosol] + Water [cytosol] + hydrogenphosphate [extracellular space] → ADP [cytosol] + proton [cytosol] + 2 hydrogenphosphate [cytosol]
   Genes: DH40_RS14685 and DH40_RS14675 and DH40_RS14680 and DH40_RS14670

134. PIt6b irreversible (PIt6bi)
   proton [extracellular space] + hydrogenphosphate [extracellular space] → proton [cytosol] + hydrogenphosphate [cytosol]
   Genes: DH40_RS10725

135. PIt7ir
   3 Sodium [extracellular space] + hydrogenphosphate [extracellular space] → 3 Sodium [cytosol] + hydrogenphosphate [cytosol]
   Genes: DH40_RS07305

136. Pantothenate sodium symporter (PNTOt4)
   Sodium [extracellular space] + (R)-Pantothenate [extracellular space] → Sodium [cytosol] + (R)-Pantothenate [cytosol]
   Genes: 931445.3.2801_1.peg

137. Diphosphate export via proton symport (PPIt2e)
   proton [cytosol] + Diphosphate [cytosol] → proton [extracellular space] + Diphosphate [extracellular space]
   Genes: DH40_RS10725

138. Transport of Proline via Pat4 (PROPAT4te)
   L-proline [extracellular space] ⇌ L-proline [cytosol]
   Genes: DH40_RS10255

139. L proline transport in via proton symport (PROt2)
   proton [extracellular space] + L-proline [extracellular space] → proton [cytosol] + L-proline [cytosol]
   Genes: DH40_RS10255

140. Na+/Proline-L Symporter (PROt4)
   Sodium [extracellular space] + L-proline [extracellular space] → Sodium [cytosol] + L-proline [cytosol]
   Genes: DH40_RS18510

141. Putrescine-ABC transport (PTRCabc), EC 3.6.3.31
   ATP [cytosol] + Water [cytosol] + Putrescine [extracellular space] → ADP [cytosol] + proton [cytosol] + hydrogenphosphate [cytosol] + Putrescine [cytosol]
   Genes: unknown gene and DH40_RS12695 and DH40_RS12705 and DH40_RS12690 and unknown gene and DH40_RS12700 and unknown gene

142. riboflavin transport in via proton symport reversible (RIBFLVt2r)
   proton [extracellular space] + Riboflavin [extracellular space] ⇌ proton [cytosol] + Riboflavin [cytosol]
   Genes: DH40_RS15180

143. salicin transport via PEP:Pyr PTS (SALCpts)
   Phosphoenolpyruvate [cytosol] + Salicin [extracellular space] → Pyruvate [cytosol] + Salicin 6-phosphate [cytosol]
   Genes: unknown genes and DH40_RS12605 and unknown gene

144. D sorbitol transport via PEPPyr PTS (SBTpts)
   Phosphoenolpyruvate [cytosol] + D-glucitol [extracellular space] → Pyruvate [cytosol] + D-Sorbitol 6-phosphate [cytosol]
   Genes: unknown gene and DH40_RS12605 and unknown genes

145. L-serine reversible transport via proton symport (SERt2r)
   proton [extracellular space] + L-serine [extracellular space] ⇌ proton [cytosol] + L-serine [cytosol]
   Genes: DH40_RS05350 or DH40_RS16605

146. Siroheme transport via ABC system (SHEMEabc)
   ATP [cytosol] + Water [cytosol] + Siroheme [extracellular space] → ADP [cytosol] + proton [cytosol] + hydrogenphosphate [cytosol] + Siroheme [cytosol]

147. sulfate transport in via proton symport (SO4t2)
   proton [extracellular space] + sulfate [extracellular space] ⇌ proton [cytosol] + sulfate [cytosol]

148. spermidine transport via ABC system (SPMDabc), EC 3.6.3.31
   ATP [cytosol] + Water [cytosol] + Spermidine [extracellular space] → ADP [cytosol] + proton [cytosol] + hydrogenphosphate [cytosol] + Spermidine [cytosol]
   Genes: unknown gene and DH40_RS12700 and unknown gene and DH40_RS12690 and DH40_RS12705 and unknown gene and DH40_RS12695

149. succinate transport via proton symport (SUCCt2r)
   proton [extracellular space] + Succinate [extracellular space] ⇌ proton [cytosol] + Succinate [cytosol]

150. sucrose transport via PEP:Pyr PTS (SUCpts), EC 2.7.1.69
   Phosphoenolpyruvate [cytosol] + Sucrose [extracellular space] → Pyruvate [cytosol] + Sucrose 6-phosphate [cytosol]
   Genes: unknown gene and DH40_RS12605 and unknown genes

151. Thymidine Transport in via Proton Symport Reversible (THMDt2r)
   proton [extracellular space] + Thymidine [extracellular space] ⇌ proton [cytosol] + Thymidine [cytosol]
   Genes: DH40_RS09990

152. Thymidine Transport in via Sodium Symport (THMDt4)
   Sodium [extracellular space] + Thymidine [extracellular space] → Sodium [cytosol] + Thymidine [cytosol]
   Genes: DH40_RS08315

153. thiamine transport via ABC system (THMabc)
   ATP [cytosol] + Water [cytosol] + Thiamin [extracellular space] → ADP [cytosol] + proton [cytosol] + hydrogenphosphate [cytosol] + Thiamin [cytosol]

154. Thiamine Transprot (Passive - Red Blood Cell) (THMtrbc)
   Thiamin [extracellular space] ⇌ Thiamin [cytosol]

155. Trimethylamine N-oxide transport via proton symport, reversible (TMAOt2r)
   proton [extracellular space] + Trimethylamine N-oxide [extracellular space] ⇌ proton [cytosol] + Trimethylamine N-oxide [cytosol]

156. Trimethylamine transport via proton symport, reversible (TMAt2r)
   proton [extracellular space] + trimethylamine [extracellular space] ⇌ proton [cytosol] + trimethylamine [cytosol]

157. trehalose transport via PEP:Pyr PTS (TREpts), EC 2.7.1.69
   Phosphoenolpyruvate [cytosol] + Trehalose [extracellular space] → Pyruvate [cytosol] + alpha,alpha-Trehalose 6-phosphate [cytosol]
   Genes: DH40_RS09315 and DH40_RS12605 and unknown gene and DH40_RS09315

158. uracil transport in via proton symport (URAt2)
   proton [extracellular space] + uracil [extracellular space] → proton [cytosol] + uracil [cytosol]
   Genes: DH40_RS13530

159. Urea Transport via Facilitate Diffusion (UREAt)
   Urea [extracellular space] ⇌ Urea [cytosol]
   Genes: DH40_RS04500

160. Uridine Transport in via Proton Symport Reversible (URIt2r)
   proton [extracellular space] + Uridine [extracellular space] ⇌ proton [cytosol] + Uridine [cytosol]
   Genes: DH40_RS09990

161. Uridine Transport in via Sodium Symport (URIt4)
   Sodium [extracellular space] + Uridine [extracellular space] → Sodium [cytosol] + Uridine [cytosol]
   Genes: DH40_RS08315

162. L-valine reversible transport via proton symport (VALt2r)
   proton [extracellular space] + L-valine [extracellular space] ⇌ proton [cytosol] + L-valine [cytosol]
   Genes: DH40_RS14775 or DH40_RS07690 or DH40_RS08275

163. L-Valine Transport in via Sodium Symport (VALt4)
   Sodium [extracellular space] + L-valine [extracellular space] → Sodium [cytosol] + L-valine [cytosol]
   Genes: 931445.3.2089_27.peg

164. xanthine transport in via proton symport (XANt2)
   proton [extracellular space] + Xanthine [extracellular space] → proton [cytosol] + Xanthine [cytosol]
   Genes: 931445.3.998.peg

165. zinc transport via ABC system (ZNabc), EC 3.6.3.5
   ATP [cytosol] + Water [cytosol] + Zinc [extracellular space] → ADP [cytosol] + proton [cytosol] + hydrogenphosphate [cytosol] + Zinc [cytosol]
   Genes: DH40_RS15855 and unknown gene and DH40_RS15860

166. Major Facilitator (Mfs) Tcdb:2.A.18.6.3 (r1144)
   L-glutamate [extracellular space] + Sodium [extracellular space] → L-glutamate [cytosol] + Sodium [cytosol]
   Genes: DH40_RS04810

167. Free Diffusion (r1421)
   formaldehyde [extracellular space] ⇌ formaldehyde [cytosol]

168. Y+Lat2 Utilized Transport (r1667)
   L-arginine [extracellular space] + Ornithine [cytosol] ⇌ L-arginine [cytosol] + Ornithine [extracellular space]
   Genes: 931445.3.1818.peg or 931445.3.462.peg or 931445.3.621.peg

169. Major Facilitator(MFS) TCDB:2.A.1.14.6 (r2137)
   Chloride [extracellular space] ⇌ Chloride [cytosol]

170. Adenosylcobalamin transport via ABC system (ADOCBLabc)
   Adenosylcobalamin [extracellular space] + ATP [cytosol] + Water [cytosol] → Adenosylcobalamin [cytosol] + ADP [cytosol] + proton [cytosol] + hydrogenphosphate [cytosol]
   Genes: 931445.3.1232_55.peg

171. Release of B12 by SIMPle Diffusion (CBLTDe)
   Adenosylcobalamin [cytosol] → Adenosylcobalamin [extracellular space]

172. Cob(1)alamin transport via ABC system (CBL1abc), EC 3.6.3.33
   ATP [cytosol] + Cob(I)alamin [extracellular space] + Water [cytosol] → ADP [cytosol] + Cob(I)alamin [cytosol] + proton [cytosol] + hydrogenphosphate [cytosol]

173. Cobalamin secretion (CBl1te)
   Cob(I)alamin [cytosol] → Cob(I)alamin [extracellular space]

174. Copper transport via ABC system (Cuabc), EC 3.6.3.4
   ATP [cytosol] + Cu2+ [extracellular space] + Water [cytosol] → ADP [cytosol] + Cu2+ [cytosol] + proton [cytosol] + hydrogenphosphate [cytosol]
   Genes: DH40_RS10920 or DH40_RS05935

175. Copper export via ATPase (Cut1), EC 3.6.3, 3.6.3.4
   ATP [cytosol] + Cu2+ [cytosol] + Water [cytosol] → ADP [cytosol] + Cu2+ [extracellular space] + proton [cytosol] + hydrogenphosphate [cytosol]
   Genes: DH40_RS05935 or DH40_RS10920

176. H+/K+ Gastric/Non-Gastric P-ATPase And ABC ATPase (HKt), EC 3.6.3.10, 3.6.3.12
   ATP [cytosol] + Water [cytosol] + potassium [extracellular space] → ADP [cytosol] + proton [extracellular space] + potassium [cytosol] + hydrogenphosphate [cytosol]
   Genes: (DH40_RS17450 or DH40_RS07135) or (DH40_RS07130 or DH40_RS17455) or DH40_RS17445

177. potassium transport via uniport reversible (facilitated diffusion) (Kt1r)
   potassium [extracellular space] ⇌ potassium [cytosol]

178. potassium proton antiporter irreversible (Kt3)
   proton [extracellular space] + potassium [cytosol] → proton [cytosol] + potassium [extracellular space]
   Genes: DH40_RS12625

179. ammonium transport out via K+ antiport (NH4t4)
   potassium [cytosol] + Ammonium [extracellular space] → potassium [extracellular space] + Ammonium [cytosol]
   Genes: DH40_RS08760

180. magnesium transport via ABC system (MG2abc), EC 3.6.3.2
   ATP [cytosol] + Water [cytosol] + magnesium [extracellular space] → ADP [cytosol] + proton [cytosol] + magnesium [cytosol] + hydrogenphosphate [cytosol]

181. magnesium transport in/out via permease (no H+) (MGt5)
   magnesium [cytosol] ⇌ magnesium [extracellular space]
   Genes: DH40_RS04820 or DH40_RS05005

182. D-ribose transport out via ABC system (RIBABCte)
   ATP [cytosol] + Water [cytosol] + D-ribose [cytosol] → ADP [cytosol] + proton [cytosol] + hydrogenphosphate [cytosol] + D-ribose [extracellular space]
   Genes: unknown genes and DH40_RS08105

183. D-ribose transport via ABC system (RIBabc), EC 3.6.3.17
   ATP [cytosol] + Water [cytosol] + D-ribose [extracellular space] → ADP [cytosol] + proton [cytosol] + hydrogenphosphate [cytosol] + D-ribose [cytosol]
   Genes: unknown genes and DH40_RS08105) or DH40_RS08110